# Metabolic pathways - Photorhabdus asymbiotica (part 8 of 9)
KEGG pathway pay01100
Organism: Photorhabdus asymbiotica (Prokaryotes > Bacteria > Enterobacteria > Photorhabdus)
Derived from the reference map by orthology, which does not show that the pathway is active here.

## Further reactions
* Links Ubiquinol and Ubiquinone. 2 Ubiquinol + Oxygen + 4 H+ <=> 2 Ubiquinone + 2 H2O + 4 H+ (R11325, EC 7.1.1.7). Catalysed by cytochrome bd ubiquinol oxidase subunit I: cydA1 (PAU_00874), cioA (PAU_02547), cydA2 (PAU_02967); cytochrome bd ubiquinol oxidase subunit II: cydB1 (PAU_00875), cioB (PAU_02548), cydB2 (PAU_02966).
* Links Ubiquinol and Ubiquinone. 2 Ubiquinol + Oxygen + 8 H+ <=> 2 Ubiquinone + 2 H2O + 8 H+ (R11335, EC 7.1.1.3). Catalysed by cytochrome o ubiquinol oxidase subunit II: PAU_03427; cytochrome o ubiquinol oxidase subunit I: PAU_03428.
* meso-2,6-Diaminoheptanedioate <=> UDP-N-acetylmuramoyl-L-alanyl-gamma-D-glutamyl-meso-2,6-diaminopimelate. ATP + UDP-N-acetylmuramoyl-L-alanyl-D-glutamate + meso-2,6-Diaminoheptanedioate <=> ADP + Orthophosphate + UDP-N-acetylmuramoyl-L-alanyl-gamma-D-glutamyl-meso-2,6-diaminopimelate (R02788, EC 6.3.2.13). Catalysed by UDP-N-acetylmuramoyl-L-alanyl-D-glutamate--2,6-diaminopimelate ligase: murE (PAU_01108).
* UDP-N-acetylmuramoyl-L-alanyl-gamma-D-glutamyl-meso-2,6-diaminopimelate <=> UDP-N-acetylmuramoyl-L-alanyl-D-glutamyl-6-carboxy-L-lysyl-D-alanyl-D-alanine. ATP + UDP-N-acetylmuramoyl-L-alanyl-gamma-D-glutamyl-meso-2,6-diaminopimelate + D-Alanyl-D-alanine <=> ADP + Orthophosphate + UDP-N-acetylmuramoyl-L-alanyl-D-glutamyl-6-carboxy-L-lysyl-D-alanyl-D-alanine (R04617, EC 6.3.2.10). Catalysed by UDP-N-acetylmuramoyl-tripeptide--D-alanyl-D-alanine ligase: murF (PAU_01109).
* UDP-N-acetylmuramoyl-L-alanyl-D-glutamyl-6-carboxy-L-lysyl-D-alanyl-D-alanine <=> Undecaprenyl-diphospho-N-acetylmuramoyl-L-alanyl-D-glutamyl-meso-2,6-diaminopimeloyl-D-alanyl-D-alanine. UDP-N-acetylmuramoyl-L-alanyl-D-glutamyl-6-carboxy-L-lysyl-D-alanyl-D-alanine + di-trans,poly-cis-Undecaprenyl phosphate <=> UMP + Undecaprenyl-diphospho-N-acetylmuramoyl-L-alanyl-D-glutamyl-meso-2,6-diaminopimeloyl-D-alanyl-D-alanine (R05630, EC 2.7.8.13). Catalysed by phospho-N-acetylmuramoyl-pentapeptide-transferase: mraY (PAU_01110).
* Undecaprenyl-diphospho-N-acetylmuramoyl-L-alanyl-D-glutamyl-meso-2,6-diaminopimeloyl-D-alanyl-D-alanine <=> Undecaprenyl-diphospho-N-acetylmuramoyl-(N-acetylglucosamine)-L-alanyl-D-glutamyl-meso-2,6-diaminopimeloyl-D-alanyl-D-alanine. Undecaprenyl-diphospho-N-acetylmuramoyl-L-alanyl-D-glutamyl-meso-2,6-diaminopimeloyl-D-alanyl-D-alanine + UDP-N-acetyl-alpha-D-glucosamine <=> Undecaprenyl-diphospho-N-acetylmuramoyl-(N-acetylglucosamine)-L-alanyl-D-glutamyl-meso-2,6-diaminopimeloyl-D-alanyl-D-alanine + UDP (R05032, EC 2.4.1.227). Catalysed by UDP-N-acetylglucosamine--N-acetylmuramyl-(pentapeptide) pyrophosphoryl-undecaprenol N-acetylglucosamine transferase: murG (PAU_01113).
* UDP-glucose <=> D-Glucose 1-phosphate. UDP-glucose + H2O <=> UMP + D-Glucose 1-phosphate (R00287, EC 3.6.1.9). Catalysed by nucleoside triphosphate diphosphatase: mazG.
* Sucrose <=> D-Glucose + D-Fructose. Sucrose + H2O <=> D-Fructose + D-Glucose (R00801, EC 3.2.1.26). Catalysed by beta-fructofuranosidase: scrB (PAU_01261).
* alpha,alpha'-Trehalose 6-phosphate <=> D-Glucose. H2O + alpha,alpha'-Trehalose 6-phosphate <=> D-Glucose + D-Glucose 6-phosphate (R00837, EC 3.2.1.93). Catalysed by trehalose-6-phosphate hydrolase: treC (PAU_01358).
* D-Glucuronolactone <=> D-Glucarate. D-Glucuronolactone + NAD+ + 2 H2O <=> D-Glucarate + NADH + H+ (R02957, EC 1.2.1.3). Catalysed by aldehyde dehydrogenase (NAD+): aldB.
* O-Succinyl-L-homoserine <=> 2-Oxobutanoate. O-Succinyl-L-homoserine + H2O <=> 2-Oxobutanoate + Succinate + Ammonia (R00999, EC 2.5.1.48). Catalysed by cystathionine gamma-synthase: metB.
* O-Succinyl-L-homoserine <=> L-Homocysteine. O-Succinyl-L-homoserine + Hydrogen sulfide <=> L-Homocysteine + Succinate (R01288, EC 2.5.1.48). Catalysed by cystathionine gamma-synthase: metB.
* Indole-3-acetaldehyde <=> Indole-3-acetate. Indole-3-acetaldehyde + NAD+ + H2O <=> Indole-3-acetate + NADH + H+ (R02678, EC 1.2.1.3). Catalysed by aldehyde dehydrogenase (NAD+): aldB.
* 3-Indoleacetonitrile <=> Indole-3-acetate. 3-Indoleacetonitrile + 2 H2O <=> Indole-3-acetate + Ammonia (R03093, EC 3.5.5.1). Catalysed by nitrilase: PAU_02090, PAU_03235.
* 3,4-Dihydroxyphenylacetaldehyde <=> 3,4-Dihydroxyphenylacetate. 3,4-Dihydroxyphenylacetaldehyde + NAD+ + H2O <=> 3,4-Dihydroxyphenylacetate + NADH + H+ (R03300, EC 1.2.1.39). Catalysed by phenylacetaldehyde dehydrogenase: feaB.
* 3-Hydroxyanthranilate <=> Cinnavalininate. 2 3-Hydroxyanthranilate + 4 Oxygen <=> Cinnavalininate + 2 Superoxide + 2 Hydrogen peroxide + 2 H+ (R02670, EC 1.11.1.6). Catalysed by catalase: katE (PAU_01545).
* Nicotinate D-ribonucleotide <=> Nicotinate. Nicotinate D-ribonucleotide + Diphosphate + ADP + Orthophosphate <=> Nicotinate + 5-Phospho-alpha-D-ribose 1-diphosphate + ATP + H2O + H+ (R01724, EC 6.3.4.21). Catalysed by nicotinate phosphoribosyltransferase: pncB (PAU_02762).
* Nicotinate <=> Nicotinamide. Nicotinamide + H2O <=> Nicotinate + Ammonia (R01268, EC 3.5.1.19). Catalysed by nicotinamidase/pyrazinamidase: ydjB (PAU_01977).
* Nicotinate D-ribonucleotide <=> Deamino-NAD+. Deamino-NAD+ + H2O <=> AMP + Nicotinate D-ribonucleotide (R03004, EC 3.6.1.22, 3.6.1.9). Catalysed by NAD+ diphosphatase: nudC (PAU_00399); nucleoside triphosphate diphosphatase: mazG.
* Nicotinate D-ribonucleotide <=> Nicotinate D-ribonucleoside. Nicotinate D-ribonucleotide + H2O <=> Nicotinate D-ribonucleoside + Orthophosphate (R03346, EC 3.1.3.5). Catalysed by 5'-nucleotidase: PAU_03505; 5'/3'-nucleotidase: surE, PAU_02395; 5'-nucleotidase / UDP-sugar diphosphatase: ushA.
* Nicotinate D-ribonucleoside <=> Nicotinate. Nicotinate D-ribonucleoside + Orthophosphate <=> Nicotinate + alpha-D-Ribose 1-phosphate + H+ (R02295, EC 2.4.2.1). Catalysed by purine-nucleoside phosphorylase: deoD.
* NAD+ <=> NADP+. ATP + NAD+ <=> ADP + NADP+ (R00104, EC 2.7.1.23). Catalysed by NAD+ kinase: ppnK (PAU_01274).
* NAD+ <=> NADP+. NADPH + NAD+ <=> NADP+ + NADH (R00112, EC 1.6.1.1). Catalysed by NAD(P) transhydrogenase: sthA (PAU_04232).
* NAD+ <=> Nicotinamide. NAD+ + Histone N6-acetyl-L-lysine + H2O <=> Nicotinamide + Histone-L-lysine + O-Acetyl-ADP-ribose + H+ (R10633, EC 2.3.1.286). Catalysed by NAD-dependent protein deacetylase/lipoamidase: cobB (PAU_01729).
* NAD+ <=> Nicotinamide. NAD+ + Protein N6-acetyl-L-lysine + H2O <=> Nicotinamide + Protein lysine + O-Acetyl-ADP-ribose + H+ (R10634, EC 2.3.1.286). Catalysed by NAD-dependent protein deacetylase/lipoamidase: cobB.
* NAD+ <=> NADP+. NADPH + NAD+ + H+ <=> NADP+ + NADH + H+ (R13176, EC 7.1.1.1). Catalysed by proton-translocating NAD(P)+ transhydrogenase subunit alpha: pntA (PAU_02398); proton-translocating NAD(P)+ transhydrogenase subunit beta: pntB (PAU_02397).
* dGDP <=> dGTP. dGTP + Pyruvate <=> dGDP + Phosphoenolpyruvate (R01858, EC 2.7.1.40). Catalysed by pyruvate kinase: pykF, pykA.
* dGDP <=> dGMP. ATP + dGMP <=> ADP + dGDP (R02090, EC 2.7.4.8). Catalysed by guanylate kinase: gmk.
* dCDP <=> dCMP. ATP + dCMP <=> ADP + dCDP (R01665, EC 2.7.4.25). Catalysed by CMP/dCMP kinase: cmk.
* Links Enzyme N6-(lipoyl)lysine + 4-Methyl-2-oxopentanoate and [Dihydrolipoyllysine-residue (2-methylpropanoyl)transferase] S-(3-methylbutanoyl)dihydrolipoyllysine. 4-Methyl-2-oxopentanoate + Enzyme N6-(lipoyl)lysine <=> [Dihydrolipoyllysine-residue (2-methylpropanoyl)transferase] S-(3-methylbutanoyl)dihydrolipoyllysine + CO2 (R01702, EC 1.2.4.4). Catalysed by 2-oxoisovalerate dehydrogenase E1 component: PAU_02673.
* L-Alanine <=> D-Alanine (R00401, EC 5.1.1.1). Catalysed by alanine racemase: dadX (PAU_01971), alr (PAU_03912).
* Formate <=> CO2. Formate + NAD+ <=> H+ + CO2 + NADH (R00519, EC 1.17.1.9). Catalysed by formate dehydrogenase major subunit: fdoG1 (PAU_04392); formate dehydrogenase iron-sulfur subunit: fdoH2 (PAU_00743), fdoH1 (PAU_04391); formate dehydrogenase subunit gamma: gene0005 (PAU_00742), fdoI1 (PAU_04390).
* Formate <=> Oxalate. Oxalate <=> Formate + CO2 (R00522, EC 4.1.1.2). Catalysed by oxalate decarboxylase: PAU_02307.
* 4-Guanidinobutanoate <=> 4-Aminobutanoate. L-Arginine + 4-Aminobutanoate <=> L-Ornithine + 4-Guanidinobutanoate (R01989, EC 2.1.4.1). Catalysed by glycine amidinotransferase: PAU_00111.
* Indole <=> L-Tryptophan. L-Serine + Indole <=> L-Tryptophan + H2O (R00674, EC 4.2.1.20). Catalysed by tryptophan synthase alpha chain: trpA; tryptophan synthase beta chain: trpB.
* Pyridoxal phosphate <=> Pyridoxamine phosphate. Pyridoxamine phosphate + H2O + Oxygen <=> Pyridoxal phosphate + Ammonia + Hydrogen peroxide (R00277, EC 1.4.3.5). Catalysed by pyridoxamine 5'-phosphate oxidase: pdxH.
* Pyridoxamine phosphate <=> Pyridoxamine. ATP + Pyridoxamine <=> ADP + Pyridoxamine phosphate (R02493, EC 2.7.1.35). Catalysed by pyridoxine kinase: pdxY.
* D-Gluconic acid <=> 6-Phospho-D-gluconate. ATP + D-Gluconic acid <=> ADP + 6-Phospho-D-gluconate (R01737, EC 2.7.1.12). Catalysed by gluconokinase: gntK (PAU_03867).
* O-Phospho-L-serine <=> L-Cysteine. O-Phospho-L-serine + Hydrogen sulfide <=> L-Cysteine + Orthophosphate (R07274, EC 2.5.1.47). Catalysed by cysteine synthase: cysK, cysK1.
* Thiamine <=> Thiamin monophosphate. ATP + Thiamine <=> ADP + Thiamin monophosphate (R02134, EC 2.7.1.89). Catalysed by thiamine kinase: thiK (PAU_01714).
* Thymine <=> Thymidine. Thymidine + Orthophosphate <=> Thymine + 2-Deoxy-D-ribose 1-phosphate (R01570, EC 2.4.2.4). Catalysed by thymidine phosphorylase: deoA (PAU_00514).
* Thymidine <=> dTMP. ATP + Thymidine <=> ADP + dTMP (R01567, EC 2.7.1.21). Catalysed by thymidine kinase: tdk (PAU_02029).
* dTTP <=> dTMP. dTTP + H2O <=> dTMP + Diphosphate (R11323, EC 3.6.1.9, 3.6.1.-). Catalysed by nucleoside triphosphate diphosphatase: mazG; nucleoside triphosphate pyrophosphatase: yhdE.
* dTMP <=> Thymine. dTMP + H2O <=> Thymine + 2-Deoxy-D-ribose 1-phosphate (R12956, EC 3.2.2.10). Catalysed by pyrimidine/purine-5'-nucleotide nucleosidase: PAU_00611.
* Thymidine <=> dTMP. dTMP + H2O <=> Thymidine + Orthophosphate (R01569, EC 3.1.3.5, 3.1.3.89). Catalysed by 5'-nucleotidase: PAU_03505; 5'/3'-nucleotidase: surE, PAU_02395; 5'-deoxynucleotidase: yfbR; 5'-nucleotidase / UDP-sugar diphosphatase: ushA.
* 7,8-Diaminononanoate <=> 8-Amino-7-(carboxyamino)nonanoate. 7,8-Diaminononanoate + CO2 <=> 8-Amino-7-(carboxyamino)nonanoate (R12933, EC 6.3.3.3). Catalysed by dethiobiotin synthetase: ynfK, bioD.
* 3-Hydroxypimeloyl-CoA <=> 3-Oxopimeloyl-CoA. 3-Hydroxypimeloyl-CoA + NAD+ <=> 3-Oxopimeloyl-CoA + NADH + H+ (R05305, EC 1.1.1.35). Catalysed by 3-hydroxyacyl-CoA dehydrogenase / enoyl-CoA hydratase / 3-hydroxybutyryl-CoA epimerase: fadJ; 3-hydroxyacyl-CoA dehydrogenase / enoyl-CoA hydratase / 3-hydroxybutyryl-CoA epimerase / enoyl-CoA isomerase: fadB.
* 3-Oxopimeloyl-CoA <=> Glutaryl-CoA. 3-Oxopimeloyl-CoA + CoA <=> Glutaryl-CoA + Acetyl-CoA (R05586, EC 2.3.1.16). Catalysed by acetyl-CoA acyltransferase: fadI, fadA.
* Biotin <=> Biotinyl-5'-AMP. ATP + Biotin <=> Diphosphate + Biotinyl-5'-AMP (R01074, EC 6.3.4.15). Catalysed by BirA family transcriptional regulator, biotin operon repressor / biotin---[acetyl-CoA-carboxylase] ligase: birA (PAU_04224).
* Biotinyl-5'-AMP <=> Holo-[carboxylase]. Biotinyl-5'-AMP + Apo-[carboxylase] <=> AMP + Holo-[carboxylase] (R05145, EC 6.3.4.15). Catalysed by BirA family transcriptional regulator, biotin operon repressor / biotin---[acetyl-CoA-carboxylase] ligase: birA.
* Urea <=> HCO3-. Urea + 2 H2O <=> HCO3- + 2 Ammonia (R13420, EC 3.5.1.5). Catalysed by urease subunit alpha: ureC (PAU_02379); urease subunit beta: ureB (PAU_02380); urease subunit gamma: ureA (PAU_02381).
* HCO3- <=> CO2. HCO3- + H+ <=> CO2 + H2O (R10092, EC 4.2.1.1). Catalysed by carbonic anhydrase: yadF (PAU_00801), PAU_00820.
* Maltose <=> D-Glucose. Amylose + n D-Glucose <=> n Maltose (R05196, EC 2.4.1.25). Catalysed by 4-alpha-glucanotransferase: malQ.
* Tetrahydrobiopterin <=> 7,8-Dihydrobiopterin. Tetrahydrobiopterin + NADP+ <=> 7,8-Dihydrobiopterin + NADPH + H+ (R11765, EC 1.5.1.3). Catalysed by dihydrofolate reductase: folA.
* O-Acetyl-L-serine <=> S-Sulfo-L-cysteine. O-Acetyl-L-serine + Thiosulfate <=> S-Sulfo-L-cysteine + Acetate (R03132, EC 2.5.1.144). Catalysed by S-sulfo-L-cysteine synthase (O-acetyl-L-serine-dependent): cysM (PAU_01401).
* Reduced FMN <=> FMN. Reduced FMN + NADP+ <=> FMN + NADPH + H+ (R05706, EC 1.5.1.39). Catalysed by FMN reductase [NAD(P)H]: nfsA.
* Reduced FMN <=> Prenylated FMNH2. Dimethylallyl phosphate + Reduced FMN <=> Prenylated FMNH2 + Orthophosphate (R11225, EC 2.5.1.129). Catalysed by flavin prenyltransferase: ubiX.
* 2-Hydroxyhepta-2,4-dienedioate <=> 2,4-Dihydroxyhept-2-enedioate. 2-Hydroxyhepta-2,4-dienedioate + H2O <=> 2,4-Dihydroxyhept-2-enedioate (R06897, EC 4.2.1.-). Catalysed by 2-oxo-hept-3-ene-1,7-dioate hydratase: hpaH (PAU_00926).
* 2-Oxohept-3-enedioate <=> 2,4-Dihydroxyhept-2-enedioate. 2-Oxohept-3-enedioate + H2O <=> 2,4-Dihydroxyhept-2-enedioate (R04132, EC 4.2.1.-). Catalysed by 2-oxo-hept-3-ene-1,7-dioate hydratase: hpaH.
* S-(Hydroxymethyl)glutathione <=> S-Formylglutathione. S-(Hydroxymethyl)glutathione + NAD+ <=> S-Formylglutathione + NADH + H+ (R06983, EC 1.1.1.284). Catalysed by S-(hydroxymethyl)glutathione dehydrogenase / alcohol dehydrogenase: adhC.
* S-Formylglutathione <=> Formate. S-Formylglutathione + H2O <=> Formate + Glutathione (R00527, EC 3.1.2.12). Catalysed by S-formylglutathione hydrolase: PAU_03906.
* Molybdoenzyme molybdenum cofactor <=> Guanylyl molybdenum cofactor. Molybdoenzyme molybdenum cofactor + GTP <=> Guanylyl molybdenum cofactor + Diphosphate (R11581, EC 2.7.7.77). Catalysed by molybdenum cofactor guanylyltransferase: mobA (PAU_00296).
* 5-Oxoproline <=> L-Glutamate. ATP + 5-Oxoproline + 2 H2O <=> ADP + Orthophosphate + L-Glutamate (R00251, EC 3.5.2.9). Catalysed by 5-oxoprolinase (ATP-hydrolysing) subunit A: PAU_00442.
* Propanoate <=> Propanoyl-CoA. ATP + Propanoate + CoA <=> AMP + Diphosphate + Propanoyl-CoA (R00925, EC 6.2.1.1, 6.2.1.17). Catalysed by acetyl-CoA synthetase: acs; propionyl-CoA synthetase: prpE (PAU_01237).
* Propanoate <=> Propanoyl phosphate. ATP + Propanoate <=> ADP + Propanoyl phosphate (R01353, EC 2.7.2.1). Catalysed by acetate kinase: ackA.
* D-Galactosamine 6-phosphate <=> D-Tagatose 6-phosphate. D-Galactosamine 6-phosphate + H2O <=> D-Tagatose 6-phosphate + Ammonia (R08365, EC 3.5.99.-). Catalysed by D-galactosamine 6-phosphate deaminase/isomerase: agaS (PAU_00774).
* D-Tagatose 6-phosphate <=> D-Tagatose 1,6-bisphosphate. D-Tagatose 6-phosphate + ATP <=> D-Tagatose 1,6-bisphosphate + ADP (R03236, EC 2.7.1.11). Catalysed by 6-phosphofructokinase 1: pfkA.
* D-Tagatose 1,6-bisphosphate <=> D-Glyceraldehyde 3-phosphate. D-Tagatose 1,6-bisphosphate <=> Glycerone phosphate + D-Glyceraldehyde 3-phosphate (R01069, EC 4.1.2.40). Catalysed by tagatose 1,6-diphosphate aldolase GatY/KbaY: gatY (PAU_00779); D-tagatose-1,6-bisphosphate aldolase subunit GatZ/KbaZ: agaZ (PAU_00773).
* D-Tagatose 6-phosphate <=> D-Tagatose 1,6-bisphosphate. CTP + D-Tagatose 6-phosphate <=> CDP + D-Tagatose 1,6-bisphosphate (R03237, EC 2.7.1.11). Catalysed by 6-phosphofructokinase 1: pfkA.
* D-Tagatose 6-phosphate <=> D-Tagatose 1,6-bisphosphate. UTP + D-Tagatose 6-phosphate <=> UDP + D-Tagatose 1,6-bisphosphate (R03238, EC 2.7.1.11). Catalysed by 6-phosphofructokinase 1: pfkA.
* D-Tagatose 6-phosphate <=> D-Tagatose 1,6-bisphosphate. ITP + D-Tagatose 6-phosphate <=> IDP + D-Tagatose 1,6-bisphosphate (R03239, EC 2.7.1.11). Catalysed by 6-phosphofructokinase 1: pfkA.
* myo-Inositol 4-phosphate <=> myo-Inositol. myo-Inositol 4-phosphate + H2O <=> myo-Inositol + Orthophosphate (R01186, EC 3.1.3.25). Catalysed by myo-inositol-1(or 4)-monophosphatase: PAU_00849, suhB.
* Glycerone <=> Glycerol. Glycerol + NAD+ <=> Glycerone + NADH + H+ (R01034, EC 1.1.1.6). Catalysed by glycerol dehydrogenase: gldA (PAU_03738).
* 4-Aminobutyraldehyde <=> 4-Aminobutanoate. 4-Aminobutyraldehyde + NADP+ + H2O <=> 4-Aminobutanoate + NADPH + H+ (R01986, EC 1.2.1.3). Catalysed by aldehyde dehydrogenase (NAD+): aldB.
* 4-Aminobutyraldehyde <=> 4-Aminobutanoate. 4-Aminobutyraldehyde + NAD+ + H2O <=> 4-Aminobutanoate + NADH + H+ (R02549, EC 1.2.1.3). Catalysed by aldehyde dehydrogenase (NAD+): aldB.
* Putrescine <=> N-Acetylputrescine. Acetyl-CoA + Putrescine <=> CoA + N-Acetylputrescine (R01154, EC 2.3.1.57). Catalysed by diamine N-acetyltransferase: speG (PAU_01778), PAU_02887.
* 3,4-Dihydroxymandelaldehyde <=> 3,4-Dihydroxyphenylethyleneglycol. 3,4-Dihydroxyphenylethyleneglycol + NAD+ <=> 3,4-Dihydroxymandelaldehyde + NADH + H+ (R04880, EC 1.1.1.1). Catalysed by S-(hydroxymethyl)glutathione dehydrogenase / alcohol dehydrogenase: adhC; acetaldehyde dehydrogenase / alcohol dehydrogenase: adhE; alcohol dehydrogenase: yiaY (PAU_02881).
* L-Glutamate 5-semialdehyde <=> L-Glutamate. L-Glutamate 5-semialdehyde + NAD+ + H2O <=> L-Glutamate + NADH + H+ (R00245, EC 1.2.1.88). Catalysed by RHH-type transcriptional regulator, proline utilization regulon repressor / proline dehydrogenase / delta 1-pyrroline-5-carboxylate dehydrogenase: putA.
* 3'-Phosphoadenylyl sulfate <=> Adenylyl sulfate. 3'-Phosphoadenylyl sulfate + H2O <=> Adenylyl sulfate + Orthophosphate (R00508, EC 3.1.3.7). Catalysed by 3'(2'), 5'-bisphosphate nucleotidase: cysQ (PAU_04060).
* Raffinose <=> Melibiose. Raffinose + H2O <=> Melibiose + D-Fructose (R02410, EC 3.2.1.26). Catalysed by beta-fructofuranosidase: scrB.
* Stachyose <=> D-Gal alpha 1->6D-Gal alpha 1->6D-Glucose. Stachyose + H2O <=> D-Gal alpha 1->6D-Gal alpha 1->6D-Glucose + D-Fructose (R03635, EC 3.2.1.26). Catalysed by beta-fructofuranosidase: scrB.
* sn-Glycerol 3-phosphate <=> Glycerone phosphate. sn-Glycerol 3-phosphate + NAD+ <=> Glycerone phosphate + NADH + H+ (R00842, EC 1.1.1.94). Catalysed by glycerol-3-phosphate dehydrogenase (NAD(P)+): gpsA (PAU_04346).
* sn-Glycerol 3-phosphate <=> Glycerone phosphate. sn-Glycerol 3-phosphate + NADP+ <=> Glycerone phosphate + NADPH + H+ (R00844, EC 1.1.1.94). Catalysed by glycerol-3-phosphate dehydrogenase (NAD(P)+): gpsA.
* sn-Glycerol 3-phosphate <=> Glycerol. ATP + Glycerol <=> ADP + sn-Glycerol 3-phosphate (R00847, EC 2.7.1.30). Catalysed by glycerol kinase: glpK (PAU_04257).
* sn-Glycerol 3-phosphate <=> Glycerone phosphate. sn-Glycerol 3-phosphate + FAD <=> Glycerone phosphate + FADH2 (R00848, EC 1.1.5.3). Catalysed by glycerol-3-phosphate dehydrogenase: glpD (PAU_00133).
* sn-Glycerol 3-phosphate <=> 1-Acyl-sn-glycerol 3-phosphate. Acyl phosphate + sn-Glycerol 3-phosphate <=> 1-Acyl-sn-glycerol 3-phosphate + Orthophosphate (R12241, EC 2.3.1.275). Catalysed by acyl phosphate:glycerol-3-phosphate acyltransferase: ygiH (PAU_03555).
* 1,2-Diacyl-sn-glycerol <=> Phosphatidate. ATP + 1,2-Diacyl-sn-glycerol <=> ADP + Phosphatidate (R02240, EC 2.7.1.107). Catalysed by diacylglycerol kinase (ATP): dgkA (PAU_03928).
* N-Acetyl-D-glucosamine 6-phosphate <=> D-Glucosamine 6-phosphate. N-Acetyl-D-glucosamine 6-phosphate + H2O <=> D-Glucosamine 6-phosphate + Acetate (R02059, EC 3.5.1.25). Catalysed by N-acetylglucosamine-6-phosphate deacetylase: nagA (PAU_03090).
* N-Acetyl-D-glucosamine 6-phosphate <=> N-Acetylmuramic acid 6-phosphate. (R)-Lactate + N-Acetyl-D-glucosamine 6-phosphate <=> N-Acetylmuramic acid 6-phosphate + H2O (R08555, EC 4.2.1.126). Catalysed by N-acetylmuramic acid 6-phosphate etherase: yfeU (PAU_00315).
* Globotriaosylceramide <=> Globoside. H2O + Globoside <=> N-Acetyl-D-galactosamine + Globotriaosylceramide (R05963, EC 3.2.1.52). Catalysed by hexosaminidase: chb.
* GM3 <=> GM2. GM2 + H2O <=> GM3 + N-Acetyl-D-galactosamine (R06004, EC 3.2.1.52). Catalysed by hexosaminidase: chb.
* Ethanolamine <=> Acetaldehyde. Ethanolamine <=> Acetaldehyde + Ammonia (R00749, EC 4.3.1.7). Catalysed by ethanolamine ammonia-lyase large subunit: eutB (PAU_01632); ethanolamine ammonia-lyase small subunit: eutC (PAU_01631); ethanolamine utilization protein EutA: eutA (PAU_01633).
* CDP-diacylglycerol <=> Phosphatidylglycerophosphate. CDP-diacylglycerol + sn-Glycerol 3-phosphate <=> CMP + Phosphatidylglycerophosphate (R01801, EC 2.7.8.5). Catalysed by CDP-diacylglycerol---glycerol-3-phosphate 3-phosphatidyltransferase: pgsA (PAU_02568).
* Phosphatidylglycerophosphate <=> Phosphatidylglycerol. Phosphatidylglycerophosphate + H2O <=> Phosphatidylglycerol + Orthophosphate (R02029, EC 3.1.3.27). Catalysed by phosphatidylglycerophosphatase A: PAU_03480.
* Cardiolipin <=> Phosphatidylglycerol. 2 Phosphatidylglycerol <=> Cardiolipin + Glycerol (R07390, EC 2.7.8.-). Catalysed by cardiolipin synthase A/B: cls (PAU_02039).
* D-Glucose 6-phosphate <=> D-Glucose. ATP + D-Glucose <=> ADP + D-Glucose 6-phosphate (R00299, EC 2.7.1.2). Catalysed by glucokinase: glk.
* D-Glucose 6-phosphate <=> D-Fructose 6-phosphate (R00771, EC 5.3.1.9). Catalysed by glucose-6-phosphate isomerase: pgi.
* D-Glucose 6-phosphate <=> 1D-myo-Inositol 3-phosphate (R07324, EC 5.5.1.4). Catalysed by myo-inositol-1-phosphate synthase: PAU_02129, PAU_02396.
* Lactosylceramide sulfate <=> Gangliotriaosylceramide-II3 sulfate. Gangliotriaosylceramide-II3 sulfate + H2O <=> Lactosylceramide sulfate + N-Acetyl-D-galactosamine (R12963, EC 3.2.1.52). Catalysed by hexosaminidase: chb.
* Glutathione <=> Cys-Gly. Glutathione + H2O <=> Cys-Gly + L-Glutamate (R00494, EC 3.4.19.13). Catalysed by gamma-glutamyltranspeptidase / glutathione hydrolase: PAU_03499.
* Cys-Gly <=> Glycine + L-Cysteine. Cys-Gly + H2O <=> L-Cysteine + Glycine (R00899, EC 3.4.11.1, 3.4.11.2, 3.4.11.23, 3.4.13.-). Catalysed by leucyl aminopeptidase: pepA (PAU_03985); aminopeptidase N: pepN (PAU_02761); dipeptidase D: PAU_03221; PepB aminopeptidase: pepB (PAU_01369).
* Glutathione <=> (5-L-Glutamyl)-L-amino acid. Glutathione + L-Amino acid <=> Cys-Gly + (5-L-Glutamyl)-L-amino acid (R01262, EC 2.3.2.2). Catalysed by gamma-glutamyltranspeptidase / glutathione hydrolase: PAU_03499.
* Glutathione <=> R-S-Glutathione. RX + Glutathione <=> Halide + R-S-Glutathione (R03522, EC 2.5.1.18). Catalysed by glutathione S-transferase: gst (PAU_01940), yliJ (PAU_02871).
* R-S-Glutathione <=> R-S-Cysteinylglycine. R-S-Glutathione + H2O <=> R-S-Cysteinylglycine + L-Glutamate (R03916, EC 2.3.2.2). Catalysed by gamma-glutamyltranspeptidase / glutathione hydrolase: PAU_03499.
* R-S-Cysteinylglycine <=> S-Substituted L-cysteine. R-S-Cysteinylglycine + H2O <=> S-Substituted L-cysteine + Glycine (R04951, EC 3.4.11.1, 3.4.11.2, 3.4.11.23, 3.4.13.-). Catalysed by leucyl aminopeptidase: pepA; aminopeptidase N: pepN; dipeptidase D: PAU_03221; PepB aminopeptidase: pepB.
* Glutathione disulfide <=> Glutathione. 2 Glutathione + NADP+ <=> Glutathione disulfide + NADPH + H+ (R00115, EC 1.8.1.7). Catalysed by glutathione reductase (NADPH): gor (PAU_00291).
* L-Fucose <=> L-Fuculose (R03163, EC 5.3.1.25, 5.3.1.3). Catalysed by L-fucose/D-arabinose isomerase: fucI (PAU_00702).
* L-Fuculose <=> L-Fuculose 1-phosphate. ATP + L-Fuculose <=> ADP + L-Fuculose 1-phosphate (R03241, EC 2.7.1.51). Catalysed by L-fuculokinase: fucK (PAU_00701).
* L-Fuculose 1-phosphate <=> Glycerone phosphate. L-Fuculose 1-phosphate <=> Glycerone phosphate + (S)-Lactaldehyde (R02262, EC 4.1.2.17). Catalysed by L-fuculose-phosphate aldolase: fucA.
* Peptide <=> L-Proline. Peptide + H2O <=> L-Proline + Peptide (R00135, EC 3.4.11.5). Catalysed by proline iminopeptidase: pip (PAU_01844).
* 4-Hydroxy-2-oxoglutarate <=> Glyoxylate. 4-Hydroxy-2-oxoglutarate <=> Pyruvate + Glyoxylate (R00470, EC 4.1.3.42). Catalysed by 2-dehydro-3-deoxyphosphogluconate aldolase / (4S)-4-hydroxy-2-oxoglutarate aldolase: eda.
* L-Asparagine <=> L-Aspartate. ATP + L-Aspartate + Ammonia <=> AMP + Diphosphate + L-Asparagine (R00483, EC 6.3.1.1). Catalysed by aspartate--ammonia ligase: asnA (PAU_00048).
* L-Asparagine <=> L-Aspartate. L-Asparagine + H2O <=> L-Aspartate + Ammonia (R00485, EC 3.5.1.1). Catalysed by L-asparaginase: ansA (PAU_01978), ansB (PAU_02834).
* Formamide <=> Ammonia. Formamide + H2O <=> Formate + Ammonia (R00524, EC 3.5.1.49). Catalysed by formamidase: amiF (PAU_03020).
* Nitrile <=> Ammonia. Nitrile + 2 H2O <=> Carboxylate + Ammonia (R00540, EC 3.5.5.1). Catalysed by nitrilase: PAU_02090, PAU_03235.
* L-Asparagine <=> L-Aspartate. ATP + L-Aspartate + L-Glutamine + H2O <=> AMP + Diphosphate + L-Asparagine + L-Glutamate (R00578, EC 6.3.5.4). Catalysed by asparagine synthase (glutamine-hydrolysing): wbmC (PAU_02262), wbfR (PAU_04336).
* ITP <=> IDP. ITP + H2O <=> IDP + Orthophosphate (R00719, EC 3.6.1.73). Catalysed by inosine/xanthosine triphosphatase: yjjX (PAU_00528).
* ITP <=> IMP. ITP + H2O <=> IMP + Diphosphate (R00720, EC 3.6.1.66). Catalysed by XTP/dITP diphosphohydrolase: PAU_03283; nucleoside triphosphate diphosphatase: mazG.
* ITP <=> IDP. ATP + IDP <=> ADP + ITP (R00722, EC 2.7.4.6). Catalysed by nucleoside-diphosphate kinase: ndk.
* Ethanol <=> Acetaldehyde. Ethanol + NAD+ <=> Acetaldehyde + NADH + H+ (R00754, EC 1.1.1.1). Catalysed by S-(hydroxymethyl)glutathione dehydrogenase / alcohol dehydrogenase: adhC; acetaldehyde dehydrogenase / alcohol dehydrogenase: adhE; alcohol dehydrogenase: yiaY.
* D-Sorbitol <=> D-Fructose. D-Sorbitol + NAD+ <=> D-Fructose + NADH + H+ (R00875, EC 1.1.1.14). Catalysed by L-iditol 2-dehydrogenase: PAU_00382.
* D-Ribose <=> D-Ribose 5-phosphate. ATP + D-Ribose <=> ADP + D-Ribose 5-phosphate (R01051, EC 2.7.1.15). Catalysed by ribokinase: rbsK (PAU_00055).
* ADP-ribose <=> D-Ribose 5-phosphate. ADP-ribose + H2O <=> AMP + D-Ribose 5-phosphate (R01054, EC 3.6.1.13, 3.6.1.-). Catalysed by ADP-ribose diphosphatase: nudF (PAU_03530); ADP compounds hydrolase: nudE (PAU_00078).
* Histamine <=> L-Histidine. L-Histidine <=> Histamine + CO2 (R01167, EC 4.1.1.22). Catalysed by histidine decarboxylase: hdc (PAU_02211).
* Butanal <=> Butanoyl-CoA. Butanal + CoA + NAD+ <=> Butanoyl-CoA + NADH + H+ (R01172, EC 1.2.1.10). Catalysed by acetaldehyde dehydrogenase / alcohol dehydrogenase: adhE.
* O-Acetyl-L-homoserine <=> L-Homocysteine. O-Acetyl-L-homoserine + Hydrogen sulfide <=> L-Homocysteine + Acetate (R01287, EC 2.5.1.49). Catalysed by O-acetylhomoserine (thiol)-lyase: metY.
* Acyl-[acyl-carrier protein] <=> trans-2,3-Dehydroacyl-[acyl-carrier protein]. Acyl-[acyl-carrier protein] + NADP+ <=> trans-2,3-Dehydroacyl-[acyl-carrier protein] + NADPH + H+ (R01404, EC 1.3.1.10). Catalysed by enoyl-[acyl-carrier protein] reductase I: fabI.
* 1,4-beta-D-Xylan <=> D-Xylose. D-Xylose + 1,4-beta-D-Xylan <=> 1,4-beta-D-Xylan + H2O (R01433, EC 3.2.1.37). Catalysed by xylan 1,4-beta-xylosidase: PAU_03511.
* Cob(I)alamin <=> Cobamide coenzyme. ATP + Cob(I)alamin <=> Triphosphate + Cobamide coenzyme (R01492, EC 2.5.1.17). Catalysed by cob(I)alamin adenosyltransferase: btuR.
* Deoxycytidine <=> dCMP. dCMP + H2O <=> Deoxycytidine + Orthophosphate (R01664, EC 3.1.3.5, 3.1.3.89). Catalysed by 5'-nucleotidase: PAU_03505; 5'/3'-nucleotidase: surE, PAU_02395; 5'-deoxynucleotidase: yfbR; 5'-nucleotidase / UDP-sugar diphosphatase: ushA.
* Butanoic acid <=> Butanoyl-CoA. Butanoyl-CoA + Acetate <=> Butanoic acid + Acetyl-CoA (R01179, EC 2.8.3.8). Catalysed by acetate CoA/acetoacetate CoA-transferase alpha subunit: atoD; acetate CoA/acetoacetate CoA-transferase beta subunit: atoA.
* Pyridoxal <=> Pyridoxamine. Pyridoxamine + H2O + Oxygen <=> Pyridoxal + Ammonia + Hydrogen peroxide (R01710, EC 1.4.3.5). Catalysed by pyridoxamine 5'-phosphate oxidase: pdxH.
* Pyridoxal <=> Pyridoxine. Pyridoxine + Oxygen <=> Pyridoxal + Hydrogen peroxide (R01711, EC 1.4.3.5). Catalysed by pyridoxamine 5'-phosphate oxidase: pdxH.
* (R)-S-Lactoylglutathione <=> (R)-Lactate. (R)-S-Lactoylglutathione + H2O <=> Glutathione + (R)-Lactate (R01736, EC 3.1.2.6). Catalysed by hydroxyacylglutathione hydrolase: gloB (PAU_00858), ycbL (PAU_02767).
